Amino sugar and nucleotide sugar metabolism in Streptococcus mutans
Subsystem of 1309.331 (emmamglass/Bacterial_Pathogens_GENRE_Database), a genome-scale metabolic model of Streptococcus mutans. It holds 13 reactions and 12 genes.
The model file names no subsystems; reactions are grouped by the subsystem or pathway that their identifiers have in BiGG, VMH, KEGG or MetaCyc, so a group may be only a fragment of its pathway.
The model names genes by KEGG entries, such as smu:SMU_972. These are probably homologs, not this organism's own genes.

reaction | equation | compartment | EC | gene rule | PMID
UDP-N-acetylmuramate:NADP+ oxidoreductase | UDP-MurNAc + NADP ⇌ UDP-N-acetylglucosamine enolpyruvate + NADPH + H+ | cytosol | 1.1.1.158, 1.3.1.98 | smu:SMU_972 | -
UDP-N-acetylmuramate:NADP+ oxidoreductase | UDP-MurNAc + NAD ⇌ NADH + H+ + UDP-N-acetylglucosamine enolpyruvate | cytosol | 1.1.1.158, 1.3.1.98 | smu:SMU_972 | -
Chitin Amidohydrolase | Chitin + H2O ⇌ Chitosan + Acetate + H+ | cytosol | 3.5.1.41 | btk:BT9727_1808 | -
N-Acetyl-D-glucosamine-6-phosphate amidohydrolase | N-Acetyl-D-glucosamine 6-phosphate + H2O ⇌ Acetate + D-Glucosamine phosphate | cytosol | 3.5.1.25 | smu:SMU_435 | -
Phosphoglucosamine Mutase | D-Glucosamine phosphate ⇌ D-Glucosamine1-phosphate | cytosol | 5.4.2.10 | smc:SmuNN2025_0675 | -
Glucosamine-1-Phosphate N-Acetyltransferase | Acetyl-CoA + D-Glucosamine1-phosphate → CoA + H+ + N-Acetyl-D-glucosamine1-phosphate | cytosol | 2.3.1.157 | smu:SMU_1635 | -
Udp-N-Acetylglucosamine Diphosphorylase | N-Acetyl-D-glucosamine1-phosphate + UTP ⇌ PPi + UDP-N-acetylglucosamine | cytosol | 2.7.7.23 | smu:SMU_1635 | -
Phosphoenolpyruvate:Udp-N-Acetyl-D-Glucosamine 1-Carboxyvinyl-Transferase | UDP-N-acetylglucosamine + Phosphoenolpyruvate → UDP-N-acetylglucosamine enolpyruvate + Phosphate | cytosol | 2.5.1.7 | smu:SMU_1572 or smu:SMU_1525 | -
UDP-N-acetyl-D-glucosamine 2-epimerase | UDP-N-acetylglucosamine ⇌ UDP-N-acetyl-D-mannosamine | cytosol | 5.1.3.14 | smu:SMU_1437 | -
D-Glucosamine-6-Phosphate Aminohydrolase (Ketol Isomerizing) | H2O + D-Glucosamine phosphate ⇌ NH3 + 6-O-phosphonato-beta-D-fructofuranose | cytosol | 3.5.99.6 | smc:SmuNN2025_1351 | -
[1,4-(N-Acetyl-beta-D-glucosaminyl)]n glycanohydrolase | H2O ⇌ N-Acetyl-D-glucosaminide | cytosol | 3.2.1.14 | beba:BWI17_19360 | -
[1,4-(N-Acetyl-beta-D-glucosaminyl)]n glycanohydrolase | H2O → N-Acetyl-beta-D-glucosamine | cytosol | 3.2.1.14 | beba:BWI17_19360 | -
chitobiose N-acetylglucosaminohydrolase | Chitobiose + H2O ⇌ 2 N-Acetyl-beta-D-glucosamine | cytosol | 3.2.1.52 | aswu:HUW51_05890 or rmr:Rmar_0925 | -